# Cationic antimicrobial peptide (CAMP) resistance - Prosthecochloris sp. SCSIO W1103
KEGG pathway proi01503
Organism: Prosthecochloris sp. SCSIO W1103 (Prokaryotes > Bacteria > Chlorobiota > Prosthecochloris)
Projected from a reference pathway through KEGG orthologs, so not all of it need apply to this organism.
Only part of this genome's gene assignments is listed here.
Class: Human Diseases > Drug resistance: antimicrobial

Interactions and regulation (reference wiring, genes placed by orthology)
- Key: -> activation, -| inhibition, => induced expression, =| repressed expression, --- binding, -+- dissociation, ..> indirect effect, -/- lost interaction, ... state change.
- OO005_07485 [acrA] --- OO005_07460 [acrB]
- the complex of OO005_07485 [acrA] + OO005_07460 [acrB] --- OO005_04355 [tolC] group (OO005_04355 [tolC], OO005_06080 [tolC], OO005_07845 [tolC], OO005_10790 [tolC], OO005_11995 [tolC])
- lpxA -> KDO2-lipid A

Genes
- lpxA (OO005_01710): UDP-N-acetylglucosamine acyltransferase [K00677; EC 2.3.1.129]
- OO005_07485: efflux RND transporter periplasmic adaptor subunit [K03585]
- OO005_08420: DegQ family serine endoprotease [K04771; EC 3.4.21.107]
- OO005_04355: TolC family protein [K12340]
- OO005_06080: TolC family protein [K12340]
- OO005_07845: TolC family protein [K12340]
- OO005_10790: TolC family protein [K12340]
- OO005_11995: TolC family protein [K12340]
- OO005_07460: efflux RND transporter permease subunit [K18138]
